A KEGG organism pathway
Organism: Prochlorococcus marinus NATL2A (Prokaryotes > Bacteria > Cyanobacteriota > Prochlorococcus)
The steps and any description are KEGG's general ones. This genome's genes are matched to them by orthology.

## Reaction sequence 1
1) Sulfate => Adenylyl sulfate. ATP + Sulfate <=> Diphosphate + Adenylyl sulfate (R00529, EC 2.7.7.4). Catalysed by sulfate adenylyltransferase: PMN2A_1596.
2) Adenylyl sulfate => 3'-Phosphoadenylyl sulfate. ATP + Adenylyl sulfate <=> ADP + 3'-Phosphoadenylyl sulfate (R00509, EC 2.7.1.25). Catalysed by adenylylsulfate kinase: PMN2A_1533.
3) 3'-Phosphoadenylyl sulfate => Sulfite. Thioredoxin + 3'-Phosphoadenylyl sulfate <=> Thioredoxin disulfide + Sulfite + Adenosine 3',5'-bisphosphate (R02021, EC 1.8.4.8). Catalysed by phosphoadenosine phosphosulfate reductase: PMN2A_1445.
4) Sulfite => Hydrogen sulfide. Hydrogen sulfide + 6 Oxidized ferredoxin + 3 H2O <=> Sulfite + 6 Reduced ferredoxin + 6 H+ (R00859, EC 1.8.7.1). Catalysed by sulfite reductase (ferredoxin): PMN2A_0162.

## Further reactions
- Hydrogen sulfide => L-Cysteine. O-Acetyl-L-serine + Hydrogen sulfide <=> L-Cysteine + Acetate (R00897, EC 2.5.1.47). Catalysed by cysteine synthase: PMN2A_1490, PMN2A_1741.

The pathway described above: Sulfur cycle - Prochlorococcus marinus NATL2A
KEGG pathway pmn01320
Class: Pathway map

## Modules complete in this genome
- Cysteine biosynthesis, serine => cysteine (M00021)
- Assimilatory sulfate reduction, sulfate => H2S (M00176)
